GCA_000026225.1 (dienerlab/2026_strain_course): folate transformations I
Organism: an organism or community that the file does not name
10 reactions and 8 genes.

reaction | equation | compartment | EC | gene rule | PMID
5-Methyltetrahydrofolate:L-homocysteine S-methyltransferase | Homocysteine + 5-Methyltetrahydrofolate => L-Methionine + Tetrahydrofolate | cytosol | 2.1.1.13 | CU928158_2_3845 | -
Formate:tetrahydrofolate ligase (ADP-forming) | ATP + Formate + Tetrahydrofolate => Phosphate + ADP + 10-Formyltetrahydrofolate | cytosol | 6.3.4.3 | - | -
10-Formyltetrahydrofolate amidohydrolase | H2O + 10-Formyltetrahydrofolate => H+ + Formate + Tetrahydrofolate | cytosol | 3.5.1.10 | CU928158_2_1626 | -
5,10-Methylenetetrahydrofolate:glycine hydroxymethyltransferase | H2O + Glycine + 5-10-Methylenetetrahydrofolate <=> L-Serine + Tetrahydrofolate | cytosol | 2.1.2.1 | CU928158_2_3612 or CU928158_2_579 | -
5,10-methylenetetrahydromethanopterin:glycine hydroxymethyltransferase | L-Serine + H4MPT => H2O + Glycine + 5,10-Methylenetetrahydromethanopterin | cytosol | 2.1.2.1 | CU928158_2_3612 or CU928158_2_579 | - Closed in the default model.
glycine synthase | NAD + Glycine + Tetrahydrofolate => CO2 + NH3 + NADH + 5-10-Methylenetetrahydrofolate | cytosol | 1.4.1.27 | CU928158_2_2699 | -
5,10-methylenetetrahydrofolate:NADP+ oxidoreductase | NADP + 5-10-Methylenetetrahydrofolate <=> NADPH + 5-10-Methenyltetrahydrofolate | cytosol | 1.5.1.5 | CU928158_2_521 | -
5,10-Methenyltetrahydrofolate 5-hydrolase(decyclizing) | H2O + 5-10-Methenyltetrahydrofolate <=> H+ + 10-Formyltetrahydrofolate | cytosol | 3.5.4.9 | CU928158_2_521 | -
5-Formyltetrahydrofolate cyclo-ligase (ADP-forming) | ATP + 5-Formyltetrahydrofolate => Phosphate + ADP + 5-10-Methenyltetrahydrofolate | cytosol | 6.3.3.2 | CU928158_2_2707 | -
5-methyltetrahydropteroyltri-L-glutamate:L-selenohomocysteine Se-methyltransferase | 5-Methyltetrahydropteroyltri-L-glutamate + Selenohomocysteine <=> Tetrahydropteroyltri-L-glutamate + Selenomethionine | cytosol | 2.1.1.13 | CU928158_2_3484 or CU928158_2_3845 | -

Genes: CU928158_2_1626, CU928158_2_3612, CU928158_2_579, CU928158_2_3845, CU928158_2_521, CU928158_2_2699, CU928158_2_2707, CU928158_2_3484